Glycerophospholipid metabolism in Eisenbergiella tayi
Subsystem of 1432052.3 (emmamglass/ProbioticsAndWomensHealth), a genome-scale metabolic model of Eisenbergiella tayi. It holds 12 reactions and 19 genes.
The model file names no subsystems; reactions are grouped by the subsystem or pathway that their identifiers have in BiGG, VMH, KEGG or MetaCyc, so a group may be only a fragment of its pathway.
Gene identifiers with a prefix, such as hsd:SD1D_0148, appear to be sequence matches in KEGG and can belong to other species.

1. Glycerophosphodiester phosphodiesterase (Glycerophosphoethanolamine), EC 3.1.4.2, 3.1.4.46
   Glycerophosphoethanolamine + H2O -> Glycerol-3-phosphate + Aminoethanol + H+  (cytosol)
   Genes: hsd:SD1D_0148 or bcf:bcf_13095 or cbol:CGC65_02295 or fjg:BB050_01220

2. CDPdiacylglycerol:sn-glycerol-3-phosphate 3-phosphatidyltransferase, EC 2.7.8.5
   Glycerol-3-phosphate + CDP-diacylglycerol <-> Phosphatidylglycerophosphate + CMP + H+  (cytosol)
   Genes: hru:Halru_2656 or bpb:bpr_I1285

3. 1.1.1.8-RXN, EC 1.1.1.94
   NAD + Glycerol-3-phosphate <-> NADH + H+ + Glycerone-phosphate  (cytosol)
   Genes: csci:HDCHBGLK_02856

4. Sn-Glycerol-1-Phosphate:Nad 2-Oxidoreductase, EC 1.1.1.261
   DL-Glyceryl 1-phosphate + NAD <-> NADH + H+ + Glycerone-phosphate  (cytosol)
   Genes: arf:AR1Y2_3526

5. Sn-Glycerol-1-Phosphate:Nadp 2-Oxidoreductase, EC 1.1.1.261
   NADP + DL-Glyceryl 1-phosphate <-> NADPH + H+ + Glycerone-phosphate  (cytosol)
   Genes: arf:AR1Y2_3526

6. Glycerol-3-Phosphate Dehydrogenase (Nad(P)+)-(Nadp), EC 1.1.1.94
   NADP + Glycerol-3-phosphate <-> NADPH + H+ + Glycerone-phosphate  (cytosol)
   Genes: csci:HDCHBGLK_02856

7. RXN-6841, EC 1.1.5.3, 1.1.99.5
   FAD + Glycerol-3-phosphate <-> Glycerone-phosphate + FADH2  (cytosol)
   Genes: blau:DQQ01_11385

8. Sn-Glycero-3-Phosphocholine Glycerophosphohydrolase, EC 3.1.4.2, 3.1.4.46
   Glycerophosphocholine + H2O -> Choline + H+ + Glycerol-3-phosphate  (cytosol)
   Genes: hsd:SD1D_0148 or bcf:bcf_13095 or cbol:CGC65_02295 or fjg:BB050_01220

9. Phsophatidyl-L-serine carboxy-lyase, EC 4.1.1.65
   ps_BS + H+ <-> Phosphatidylethanolamine + CO2  (cytosol)
   Genes: lwl:FHG68_12300 or lmay:DPV73_12325

10. cardiolipin synthase, EC 2.7.8.-
   2 Phosphatidylglycerol <-> Glycerol + Cardiolipin  (cytosol)
   Genes: xph:XppCFBP6546_13635 or rix:RO1_27020 or asl:Aeqsu_0779 or dfg:B0537_05765 or anr:Ana3638_18280 or caba:SBC2_45820

11. Cdp-Diacylglycerol:Phosphatidylglycerol 3-Phosphatidyltransferase, EC 2.7.8.-
   CDP-diacylglycerol + Phosphatidylglycerol <-> Cardiolipin + CMP + H+  (cytosol)
   Genes: cbol:CGC65_03985

12. CTP:phosphatidate cytidyltransferase, EC 2.7.7.41
   CTP + 1,2-diacyl-sn-glycerol 3-phosphate <-> PPi + CDP-diacylglycerol  (cytosol)
   Genes: rob:CK5_30110

Genes: hsd:SD1D_0148, bcf:bcf_13095, cbol:CGC65_02295, fjg:BB050_01220, cbol:CGC65_03985, lwl:FHG68_12300, lmay:DPV73_12325, hru:Halru_2656, bpb:bpr_I1285, xph:XppCFBP6546_13635, rix:RO1_27020, asl:Aeqsu_0779, dfg:B0537_05765, anr:Ana3638_18280, caba:SBC2_45820, rob:CK5_30110, arf:AR1Y2_3526, csci:HDCHBGLK_02856, blau:DQQ01_11385